AGORA2 Bifidobacterium breve 2L: Pentose and glucuronate interconversions
Organism: Bifidobacterium breve 2L
3 reactions and 3 genes.

1. L-arabinitol:NADP oxidoreductase, EC 1.1.1.21
   L-arabinitol + NADP+ <-> L-arabinose + H+ + NADPH  (cytosol)
   Genes: B2L_RS06130 or B2L_RS00025
   MetaNetX MNXR757

2. L-ribulose-phosphate 4-epimerase, EC 5.1.3.4
   L-Ribulose 5-phosphate <-> D-xylulose 5-phosphate(2-)  (cytosol)
   Genes: B2L_RS09970
   MetaNetX MNXR4588

3. xylose isomerase, EC 5.3.1.5
   aldehydo-D-xylose <-> D-xylulose  (cytosol)
   MetaNetX MNXR93714

Genes: B2L_RS06130, B2L_RS00025, B2L_RS09970